Inositol phosphate metabolism in an organism or community that the file does not name
Subsystem of SRR9275434.asm1 (Gibbons-Lab/2021_microbiome_course_data), a genome-scale metabolic model of an organism or community that the file does not name. It holds 3 reactions and 3 genes.
The model file names no subsystems; reactions are grouped by the subsystem or pathway that their identifiers have in BiGG, VMH, KEGG or MetaCyc, so a group may be only a fragment of its pathway.

- D-Glucose 6-phosphate → 1D-myo-Inositol 1-phosphate in the cytosol. Myo Inositol 1 phosphate synthase (EC 5.5.1.4), encoded by k141_105_43 or k141_72_17.
- D-Glucose 6-phosphate ⇌ 1D-myo-Inositol 3-phosphate in the cytosol. 1D-myo-inositol-3-phosphate lyase (isomerizing) (EC 5.5.1.4), encoded by k141_72_17.
- H2O + 1D-myo-Inositol 3-phosphate → Myo-Inositol + Phosphate in the cytosol. 1D-myo-Inositol 3-phosphate phosphohydrolase (EC 3.1.3.25), encoded by k141_32_34.